One subsystem of bin_16_metaspades (gzampieri/coco_paper), a genome-scale metabolic model of an organism or community that the file does not name: 6 reactions and 1 gene.
The model file names no subsystems; reactions are grouped by the subsystem or pathway that their identifiers have in BiGG, VMH, KEGG or MetaCyc, so a group may be only a fragment of its pathway.

1. 4 hydroxyphenylacetate 3 monooxygenase FADH2, EC 1.14.14.9
   Flavin adenine dinucleotide reduced + O2 + 4-Hydroxyphenylacetate -> Flavin adenine dinucleotide oxidized + H2O + 3-4-Dihydroxyphenylacetate  (cytosol)

2. 3 4 dihydroxyphenylacetate 2 3 dioxygenase, EC 1.13.11.15
   O2 + 3-4-Dihydroxyphenylacetate -> H+ + 2-Hydroxy-5-carboxymethylmuconate-Semialdehyde  (cytosol)

3. 5 carboxymethyl 2 hydroxymuconate delta isomerase, EC 5.3.3.10
   5-Carboxymethyl-2-hydroxymuconate -> 5-Carboxy-2-oxohept-3-enedioate  (cytosol)

4. 5 carboxy 2 oxohept 3 enedioate decarboxylation
   H+ + 5-Carboxy-2-oxohept-3-enedioate -> CO2 + 2-Hydroxyhepta-2-4-dienedioate  (cytosol)
   Genes: bin_16_metaspades__92_2

5. 2hh24dd hydratase
   H2O + 2-Hydroxyhepta-2-4-dienedioate -> 4-Hydroxy-2-ketopimelate  (cytosol)

6. 4h2kpi Lyase, EC 4.1.2.52
   4-Hydroxy-2-ketopimelate -> Pyruvate + Succinic semialdehyde  (cytosol)

Subsystem: 4 hydroxyphenylacetate catabolism